leucine biosynthesis in an organism or community that the file does not name
Subsystem of PlantCoreMetabolism v1.3.0 (ljs1002/Cannell-et-al-Marchantia-carbon-conversion-efficiency), a genome-scale metabolic model of an organism or community that the file does not name. It holds 7 reactions.

- ACETYL-COA + 2-KETO-ISOVALERATE + H2O -> 3-CARBOXY-3-HYDROXY-ISOCAPROATE + H+ + CO-A in the plastid. 2-ISOPROPYLMALATESYN-RXN:NIL (EC 2.3.3.13), no gene assigned.
- 3-CARBOXY-3-HYDROXY-ISOCAPROATE -> H2O + CPD-9451 in the plastid. 3-ISOPROPYLMALISOM-RXN:NIL (EC 4.2.1.33), no gene assigned.
- H2O + CPD-9451 -> 2-D-THREO-HYDROXY-3-CARBOXY-ISOCAPROATE in the plastid. RXN-8991:NIL (EC 4.2.1.33), no gene assigned.
- NAD + 2-D-THREO-HYDROXY-3-CARBOXY-ISOCAPROATE -> NADH + H+ + CPD-7100 in the plastid. 3-ISOPROPYLMALDEHYDROG-RXN:3-isopropylmalate dehydrogenase (EC 1.1.1.85), no gene assigned.
- CPD-7100 + H+ -> 2K-4CH3-PENTANOATE + CARBON-DIOXIDE in the plastid. RXN-7800:NIL, no gene assigned.
- L-Leucine + 2-KETOGLUTARATE <-> L-Glutamate + 2K-4CH3-PENTANOATE in the plastid. BRANCHED-CHAINAMINOTRANSFERLEU-RXN:Branched-chain amino acid aminotransferase (EC 2.6.1.42), no gene assigned.
- 2-KETOGLUTARATE + L-Leucine <-> L-Glutamate + 2K-4CH3-PENTANOATE in the mitochondrion. BRANCHED-CHAINAMINOTRANSFERLEU-RXN:Branched-chain amino acid aminotransferase (EC 2.6.1.42), no gene assigned.